One subsystem of eco_Lim_v2 (matthewmoore1/Limonene-Project), a genome-scale metabolic model of Escherichia coli str. K-12 substr. MG1655: 139 reactions and 77 genes.
The model file names no subsystems; reactions are grouped by the subsystem or pathway that their identifiers have in BiGG, VMH, KEGG or MetaCyc, so a group may be only a fragment of its pathway.

- 2',3'-Cyclic UMP + H2O → 3'-UMP + H+ in the periplasm. 2',3'-cyclic-nucleotide phosphodiesterase (UMP) (periplasm) (EC 3.1.4.16), encoded by cpdB.
- 3'-UMP + H2O → Phosphate + Uridine in the periplasm. 3'-nucleotidase (UMP) (periplasm) (EC 3.1.3.6), encoded by cpdB.
- 2',3'-Cyclic CMP + H2O → 3'-cmp + H+ in the periplasm. 2',3'-cyclic-nucleotide phosphodiesterase (CMP) (periplasm) (EC 3.1.4.16), encoded by cpdB.
- 3'-cmp + H2O → Cytidine + Phosphate in the periplasm. 3'-nucleotidase (CMP) (periplasm) (EC 3.1.3.6), encoded by cpdB.
- 2',3'-Cyclic AMP + H2O → 3'-AMP + H+ in the periplasm. 2',3'-cyclic-nucleotide phosphodiesterase (AMP) (periplasm) (EC 3.1.4.16), encoded by cpdB.
- 3'-AMP + H2O → Adenosine + Phosphate in the periplasm. 3'-nucleotidase (AMP) (periplasm) (EC 3.1.3.6), encoded by cpdB.
- 2',3'-Cyclic GMP + H2O → 3'-GMP + H+ in the periplasm. 2',3'-cyclic-nucleotide phosphodiesterase (GMP) (periplasm) (EC 3.1.4.16), encoded by cpdB.
- 3'-GMP + H2O → Guanosine + Phosphate in the periplasm. 3'-nucleotidase (GMP) (periplasm) (EC 3.1.3.6), encoded by cpdB.
- AMP + ATP ⇌ 2 ADP in the cytoplasm. adenylate kinase (EC 2.7.4.3), encoded by adk.
- AMP + GTP ⇌ ADP + GDP in the cytoplasm. adentylate kinase (GTP) (EC 2.7.4.10, 2.7.4.4), encoded by adk.
- ATP → cAMP + Diphosphate in the cytoplasm. adenylate cyclase (EC 4.6.1.1), encoded by cyaA.
- cAMP + H2O → AMP + H+ in the cytoplasm. 3',5'-cyclic-nucleotide phosphodiesterase (EC 3.1.4.17, 3.1.4.53), encoded by dosP.
- ADPribose + H2O → AMP + 2 H+ + alpha-D-Ribose 5-phosphate in the cytoplasm. ADPribose diphosphatase (EC 3.6.1.13), encoded by nudE or nudF.
- AMP + H2O → Adenine + alpha-D-Ribose 5-phosphate in the cytoplasm. AMP nucleosidase (EC 3.2.2.4), encoded by amn.
- Adenine + H2O + H+ → Hypoxanthine + Ammonium in the cytoplasm. adenine deaminase (EC 3.5.4.2), encoded by adeD.
- H2O + Hypoxanthine + NAD+ → H+ + NADH + Xanthine in the cytoplasm. hypoxanthine dehydrogenase (EC 1.17.1.4), encoded by xdhA and xdhB and xdhC.
- Phosphate + Xanthosine ⇌ alpha-D-Ribose 1-phosphate + Xanthine in the cytoplasm. purine-nucleoside phosphorylase (Xanthosine) (EC 2.4.2.-, 2.4.2.1), encoded by xapA.
- Adenosine + Phosphate ⇌ Adenine + alpha-D-Ribose 1-phosphate in the cytoplasm. purine-nucleoside phosphorylase (Adenosine) (EC 2.4.2.1), encoded by deoD.
- Adenine + 5-Phospho-alpha-D-ribose 1-diphosphate → AMP + Diphosphate in the cytoplasm. adenine phosphoribosyltransferase (EC 2.4.2.7, 2.4.2.8), encoded by apt.
- Deoxyadenosine + Phosphate ⇌ 2-Deoxy-D-ribose 1-phosphate + Adenine in the cytoplasm. purine-nucleoside phosphorylase (Deoxyadenosine) (EC 2.4.2.1), encoded by deoD.
- Deoxyuridine + Phosphate ⇌ 2-Deoxy-D-ribose 1-phosphate + Uracil in the cytoplasm. deoxyuridine phosphorylase (EC 2.4.2.1, 2.4.2.2, 2.4.2.3), encoded by deoA or deoD.
- Deoxyguanosine + Phosphate ⇌ 2-Deoxy-D-ribose 1-phosphate + Guanine in the cytoplasm. purine-nucleoside phosphorylase (Deoxyguanosine) (EC 2.4.2.1, 2.4.2.4), encoded by xapA or deoD.
- Deoxyinosine + Phosphate ⇌ 2-Deoxy-D-ribose 1-phosphate + Hypoxanthine in the cytoplasm. purine-nucleoside phosphorylase (Deoxyinosine) (EC 2.4.2.1, 2.4.2.4), encoded by xapA or deoD.
- Phosphate + Thymidine ⇌ 2-Deoxy-D-ribose 1-phosphate + Thymine in the cytoplasm. thymidine phosphorylase (EC 2.4.2.2, 2.4.2.4), encoded by deoA.
- Hypoxanthine + 5-Phospho-alpha-D-ribose 1-diphosphate → IMP + Diphosphate in the cytoplasm. hypoxanthine phosphoribosyltransferase (Hypoxanthine) (EC 2.4.2.8), encoded by gpt or hpt.
- H2O + IMP → Inosine + Phosphate in the cytoplasm. 5'-nucleotidase (IMP) (EC 3.1.3.5, 3.1.3.99), encoded by umpG.
- H2O + Inosine → Hypoxanthine + D-Ribose in the cytoplasm. Inosine hydrolase (EC 3.2.2.1, 3.2.2.2, 3.2.2.8), encoded by rihC.
- Inosine + Phosphate ⇌ Hypoxanthine + alpha-D-Ribose 1-phosphate in the cytoplasm. purine-nucleoside phosphorylase (Inosine) (EC 2.4.2.1, 2.4.2.15), encoded by xapA or deoD.
- Guanosine + Phosphate ⇌ Guanine + alpha-D-Ribose 1-phosphate in the cytoplasm. purine-nucleoside phosphorylase (Guanosine) (EC 2.4.2.1, 2.4.2.15), encoded by xapA or deoD.
- Guanine + H2O + H+ → Ammonium + Xanthine in the cytoplasm. guanine deaminase (EC 3.5.4.3), encoded by guaD.
- H2O + NAD+ + Xanthine → H+ + NADH + Urate in the cytoplasm. xanthine dehydrogenase (EC 1.17.1.4), encoded by xdhA and xdhB and xdhC.
- 5-Phospho-alpha-D-ribose 1-diphosphate + Xanthine → Diphosphate + Xanthosine 5'-phosphate in the cytoplasm. xanthine phosphoribosyltransferase (EC 2.4.2.22, 2.4.2.8), encoded by gpt.
- H2O + Xanthosine 5'-phosphate → Phosphate + Xanthosine in the cytoplasm. 5'-nucleotidase (XMP) (EC 3.1.3.5), encoded by umpG.
- H2O + Xanthosine → D-Ribose + Xanthine in the cytoplasm. Xanthosine hydrolase (EC 3.2.2.1), encoded by rihC.
- Guanine + 5-Phospho-alpha-D-ribose 1-diphosphate → GMP + Diphosphate in the cytoplasm. guanine phosphoribosyltransferase (EC 2.4.2.22, 2.4.2.7, 2.4.2.8), encoded by gpt or hpt.
- ATP + GMP ⇌ ADP + GDP in the cytoplasm. guanylate kinase (GMP:ATP) (EC 2.7.4.8), encoded by gmk.
- GMP + H2O → Guanosine + Phosphate in the cytoplasm. 5'-nucleotidase (GMP) (EC 3.1.3.5), encoded by umpG.
- ATP + Guanosine → ADP + GMP + H+ in the cytoplasm. guanosine kinase (EC 2.7.1.73), encoded by gsk.
- Phosphate + Uridine ⇌ alpha-D-Ribose 1-phosphate + Uracil in the cytoplasm. pyrimidine-nucleoside phosphorylase (uracil) (EC 2.4.2.2, 2.4.2.3), encoded by udp.
- 5,6-dihydrouracil + NAD+ ⇌ H+ + NADH + Uracil in the cytoplasm. dihydrouracil dehydrogenase (NAD) (EC 1.3.1.1), encoded by preA and preT.
- H+ + NADH + O2 + Uracil → NAD+ + Ureidoacrylate peracid in the cytoplasm. pyrimidine oxygenase, encoded by rutA and rutF.
- H2O + Ureidoacrylate peracid → Carbamate + H+ + Peroxyaminoacrylate in the cytoplasm. peroxyureidoacrylate hydrolase (EC 3.5.1.110), encoded by rutB.
- Carbamate + 2 H+ → CO2 + Ammonium in the cytoplasm. carbamate deaminase (EC 3.5.1.110, 4.2.1.104), spontaneous (no gene).
- NADH + Peroxyaminoacrylate → 3-Aminoacrylate + H2O + NAD+ in the cytoplasm. peroxyaminoacrylate reductase, encoded by rutC.
- 3-Aminoacrylate + H2O + H+ → Malonate semialdehyde + Ammonium in the cytoplasm. 3-aminoacrylate hydrolase (EC 3.5.1.-), encoded by rutD.
- H+ + Malonate semialdehyde + NADPH → 3-Hydroxypropanoate + NADP+ in the cytoplasm. malonic semialdehyde reductase (EC 1.1.1.-, 1.1.1.298), encoded by rutE or ydfG.
- 5-Phospho-alpha-D-ribose 1-diphosphate + Uracil → Diphosphate + UMP in the cytoplasm. uracil phosphoribosyltransferase (EC 2.4.2.9), encoded by upp.
- H2O + UMP → Phosphate + Uridine in the cytoplasm. 5'-nucleotidase (UMP) (EC 3.1.3.5), encoded by umpG or yjjG.
- GTP + Uridine → GDP + H+ + UMP in the cytoplasm. uridine kinase (GTP:Uridine) (EC 2.7.1.48), encoded by udk.
- ATP + UMP ⇌ ADP + UDP in the cytoplasm. UMP kinase (EC 2.7.4.14, 2.7.4.22, 2.7.4.4), encoded by cmk or pyrH.
- ATP + Inosine → ADP + H+ + IMP in the cytoplasm. insosine kinase (EC 2.7.1.73), encoded by gsk.
- 2 ATP + H+ → P1,P4-Bis(5'-adenosyl) tetraphosphate + Diphosphate in the cytoplasm. Ap4A synthetase (EC 2.7.7), encoded by lysU.
- P1,P4-Bis(5'-adenosyl) tetraphosphate + H2O → 2 ADP + 2 H+ in the cytoplasm. Ap4A hydrolase (EC 3.6.1.41), encoded by apaH.
- P1,P5-Bis(5'-adenosyl) pentaphosphate + H2O → ADP + ATP + 2 H+ in the cytoplasm. Ap5A hydrolase (EC 3.6.1.61), encoded by apaH.
- ATP + H2O + H+ → ITP + Ammonium in the cytoplasm. ATP amine hydrolysis (spontaneous) (EC 3.5.4.17, 3.5.4.18), spontaneous (no gene).
- AMP + ITP ⇌ ADP + IDP in the cytoplasm. adentylate kinase (ITP), encoded by adk.
- H2O + ITP → H+ + IDP + Phosphate in the cytoplasm. nucleoside-triphosphatase (ITP) (EC 3.6.1, 3.6.1.5), encoded by rsgA or yjjX.
- H2O + ITP → H+ + IMP + Diphosphate in the cytoplasm. Nucleoside triphosphate pyrophosphorylase (itp) (EC 3.6.1.-, 3.6.1.8, 3.6.1.9), encoded by rdgB.
- CMP + H2O → Cytosine + alpha-D-Ribose 5-phosphate in the cytoplasm. CMP nucleosidase (EC 3.2.2.10), no gene assigned.
- Cytosine + H2O + H+ → Ammonium + Uracil in the cytoplasm. Cytosine deaminase (EC 3.5.4.1), encoded by codA.
- ATP + CMP ⇌ ADP + CDP in the cytoplasm. cytidylate kinase (CMP) (EC 2.7.4.14, 2.7.4.25), encoded by cmk.
- ATP + CDP ⇌ ADP + CTP in the cytoplasm. nucleoside-diphosphate kinase (ATP:CDP) (EC 2.7.4.6), encoded by ndk or adk.
- CTP + H2O → CDP + H+ + Phosphate in the cytoplasm. nucleoside-triphosphatase (CTP) (EC 3.6.1.15, 3.6.1.5), encoded by rsgA.
- CDP + Reduced thioredoxin → dCDP + H2O + Oxidized thioredoxin in the cytoplasm. ribonucleoside-diphosphate reductase (CDP) (EC 1.17.4.1), encoded by ((nrdA and nrdB) and trxA) or ((nrdA and nrdB) and trxC).
- ATP + dCMP ⇌ ADP + dCDP in the cytoplasm. cytidylate kinase (dCMP) (EC 2.7.4.13, 2.7.4.14, 2.7.4.25), encoded by cmk.
- ATP + dCDP ⇌ ADP + dCTP in the cytoplasm. nucleoside-diphosphate kinase (ATP:dCDP) (EC 2.7.4.6), encoded by adk or ndk.
- dCTP + H2O + H+ → dUTP + Ammonium in the cytoplasm. dCTP deaminase (EC 3.5.4.13), encoded by dcd.
- dUTP + H2O → dUMP + H+ + Diphosphate in the cytoplasm. dUTP diphosphatase (EC 3.6.1.-, 3.6.1.23, 3.6.1.9), encoded by dut or nudI.
- dUMP + H2O → Deoxyuridine + Phosphate in the cytoplasm. 5'-nucleotidase (dUMP) (EC 3.1.3.5, 3.1.3.89), encoded by yfbR or umpG or yjjG.
- ATP + Deoxyuridine → ADP + dUMP + H+ in the cytoplasm. deoxyuridine kinase (ATP:Deoxyuridine) (EC 2.7.1.145, 2.7.1.21), encoded by tdk.
- dUMP + 5,10-Methylenetetrahydrofolate → 7,8-Dihydrofolate + dTMP in the cytoplasm. thymidylate synthase (EC 2.1.1.45), encoded by thyA.
- ATP + dTMP ⇌ ADP + dTDP in the cytoplasm. dTMP kinase (EC 2.7.4.12, 2.7.4.13, 2.7.4.9), encoded by tmk.
- ATP + dTDP ⇌ ADP + dTTP in the cytoplasm. nucleoside-diphosphate kinase (ATP:dTDP) (EC 2.7.4.6), encoded by adk or ndk.
- dTTP + H2O → dTMP + H+ + Diphosphate in the cytoplasm. Nucleoside triphosphate pyrophosphorylase (dttp) (EC 3.6.1.19, 3.6.1.9), encoded by mazG or nudI.
- dTMP + H2O → Phosphate + Thymidine in the cytoplasm. 5'-nucleotidase (dTMP) (EC 3.1.3.35, 3.1.3.5, 3.1.3.89), encoded by yfbR or umpG or yjjG.
- ATP + Thymidine → ADP + dTMP + H+ in the cytoplasm. thymidine kinase (ATP:thymidine) (EC 2.7.1.145, 2.7.1.21), encoded by tdk.
- ATP + dUDP ⇌ ADP + dUTP in the cytoplasm. nucleoside-diphosphate kinase (ATP:dUDP) (EC 2.7.4.6), encoded by ndk or adk.
- dCTP + H2O → dCMP + H+ + Diphosphate in the cytoplasm. Nucleoside triphosphate pyrophosphorylase (dctp) (EC 3.6.1.12, 3.6.1.65, 3.6.1.9), encoded by mazG or nudI or nudG.
- dCMP + H2O → Deoxycytidine + Phosphate in the cytoplasm. 5'-nucleotidase (dCMP) (EC 3.1.3.5, 3.1.3.89), encoded by umpG or yfbR.
- Deoxycytidine + H2O + H+ → Deoxyuridine + Ammonium in the cytoplasm. deoxycytidine deaminase (EC 3.5.4.5), encoded by cdd.
- CDP + glutaredoxin (reduced) → dCDP + glutaredoxin (oxidized) + H2O in the cytoplasm. ribonucleoside-diphosphate reductase (CDP) (glutaredoxin), encoded by (grxA and (nrdE and nrdF)) or (grxC and (nrdE and nrdF)) or (grxD and (nrdE and nrdF)) or (grxB and (nrdE and nrdF)).
- CTP + H2O → CMP + H+ + Diphosphate in the cytoplasm. Nucleoside triphosphate pyrophosphorylase (ctp) (EC 3.6.1.65, 3.6.1.8, 3.6.1.9), encoded by nudG or mazG.
- CTP + 2 Flavodoxin reduced + 2 H+ → dCTP + 2 flavodoxin semi oxidized + H2O in the cytoplasm. ribonucleoside-triphosphate reductase (CTP) (flavodoxin), encoded by (fldA and fpr and nrdD and nrdG) or (fldB and fpr and nrdD and nrdG) or (fldA and nrdD) or (fldB and nrdD).
- P1,P4-Bis(5'-guanosyl) tetraphosphate + H2O → 2 GDP + 2 H+ in the cytoplasm. Gp4G hydrolase, encoded by apaH.
- GTP + H2O + H+ → Ammonium + XTP in the cytoplasm. GTP amine hydrolysis (spontaneous), spontaneous (no gene).
- H2O + XTP → H+ + Phosphate + XDP in the cytoplasm. nucleoside-triphosphatase (XTP) (EC 3.6.1), encoded by yjjX.
- H2O + XTP → H+ + Diphosphate + Xanthosine 5'-phosphate in the cytoplasm. Nucleoside triphosphate pyrophosphorylase (xtp) (EC 3.6.1.-, 3.6.1.66), encoded by rdgB.
- GTP → 3',5'-Cyclic GMP + Diphosphate in the cytoplasm. guanylate cyclase (EC 4.6.1.1, 4.6.1.2), no gene assigned.
- 3',5'-Cyclic GMP + H2O → GMP + H+ in the cytoplasm. 3',5'-cyclic-nucleotide phosphodiesterase (EC 3.1.4.17, 3.1.4.35), encoded by dosP.
- ATP + GDP ⇌ ADP + GTP in the cytoplasm. nucleoside-diphosphate kinase (ATP:GDP) (EC 2.7.4.6), encoded by adk or ndk.
- ATP + UDP ⇌ ADP + UTP in the cytoplasm. nucleoside-diphosphate kinase (ATP:UDP) (EC 2.7.4.6), encoded by adk or ndk.
- H2O + UTP → H+ + Diphosphate + UMP in the cytoplasm. Nucleoside triphosphate pyrophosphorylase (utp) (EC 3.6.1.8, 3.6.1.9), encoded by mazG.
- 2 Flavodoxin reduced + 2 H+ + UTP → dUTP + 2 flavodoxin semi oxidized + H2O in the cytoplasm. ribonucleoside-triphosphate reductase (UTP) (flavodoxin), encoded by (fldA and fpr and nrdD and nrdG) or (fldB and fpr and nrdD and nrdG) or (fldA and nrdD) or (fldB and nrdD).
- ATP + H+ + Nicotinate D-ribonucleotide ⇌ Deamino-NAD+ + Diphosphate in the cytoplasm. nicotinate-nucleotide adenylyltransferase (EC 2.7.7.1, 2.7.7.18), encoded by nadD.
- H2O + Xanthosine 5'-phosphate → Phosphate + Xanthosine in the periplasm. 5'-nucleotidase (XMP) (EC 3.1.3.5), encoded by ushA or aphA.
- H2O + IMP → Inosine + Phosphate in the periplasm. 5'-nucleotidase (IMP) (EC 3.1.3.5, 3.1.3.99), encoded by ushA or aphA.
- dIMP + H2O → Deoxyinosine + Phosphate in the periplasm. 5'-nucleotidase (dIMP) (periplasm), encoded by ushA or aphA.
- dUMP + H2O → Deoxyuridine + Phosphate in the periplasm. 5'-nucleotidase (dUMP) (EC 3.1.3.5, 3.1.3.89), encoded by ushA or aphA.
- H2O + UMP → Phosphate + Uridine in the periplasm. 5'-nucleotidase (UMP) (EC 3.1.3.5), encoded by ushA or aphA.
- dCMP + H2O → Deoxycytidine + Phosphate in the periplasm. 5'-nucleotidase (dCMP) (EC 3.1.3.5, 3.1.3.89), encoded by ushA or aphA.
- CMP + H2O → Cytidine + Phosphate in the cytoplasm. 5'-nucleotidase (CMP) (EC 3.1.3.5, 3.1.3.91), encoded by umpG.
- Cytidine + H2O + H+ → Ammonium + Uridine in the cytoplasm. cytidine deaminase (EC 3.5.4.5), encoded by cdd.
- Cytidine + GTP → CMP + GDP + H+ in the cytoplasm. cytidine kinase (GTP) (EC 2.7.1.213, 2.7.1.48), encoded by udk.
- CMP + H2O → Cytidine + Phosphate in the periplasm. 5'-nucleotidase (CMP) (EC 3.1.3.5, 3.1.3.91), encoded by ushA or aphA.
- dTMP + H2O → Phosphate + Thymidine in the periplasm. 5'-nucleotidase (dTMP) (EC 3.1.3.35, 3.1.3.5, 3.1.3.89), encoded by ushA or aphA.
- dAMP + H2O → Deoxyadenosine + Phosphate in the periplasm. 5'-nucleotidase (dAMP) (EC 3.1.3.5, 3.1.3.89), encoded by ushA or aphA.
- AMP + H2O → Adenosine + Phosphate in the cytoplasm. 5'-nucleotidase (AMP) (EC 3.1.3.5), encoded by umpG.
- Adenosine + H2O + H+ → Inosine + Ammonium in the cytoplasm. Adenosine deaminase (EC 3.5.4.4), encoded by add.
- Adenosine + ATP → ADP + AMP + H+ in the cytoplasm. adenosine kinase (EC 2.7.1.20, 2.7.1.74), encoded by adk.
- AMP + H2O → Adenosine + Phosphate in the periplasm. 5'-nucleotidase (AMP) (EC 3.1.3.5), encoded by ushA or aphA.
- dGMP + H2O → Deoxyguanosine + Phosphate in the periplasm. 5'-nucleotidase (dGMP) (EC 3.1.3.5, 3.1.3.89), encoded by ushA or aphA.
- GMP + H2O → Guanosine + Phosphate in the periplasm. 5'-nucleotidase (GMP) (EC 3.1.3.5), encoded by ushA or aphA.
- GTP + H2O → GDP + H+ + Phosphate in the cytoplasm. nucleoside-triphosphatase (GTP) (EC 3.6.1.15, 3.6.1.5, 3.6.5.1), encoded by rsgA.
- GTP + H2O → GDP + H+ + Phosphate in the periplasm. nucleoside-triphosphatase (GTP) (periplasm) (EC 3.6.1.15, 3.6.1.5, 3.6.5.1), encoded by appA.
- GTP + H2O → GMP + H+ + Diphosphate in the cytoplasm. Nucleoside triphosphate pyrophosphorylase (gtp) (EC 3.6.1.-, 3.6.1.8, 3.6.1.9), encoded by mutT or mazG.
- ATP + H2O → AMP + H+ + Diphosphate in the cytoplasm. Nucleoside triphosphate pyrophosphorylase (atp) (EC 3.6.1.8, 3.6.1.9), encoded by mazG.
- GTP + H2O → Guanosine + Inorganic triphosphate in the cytoplasm. Nucleoside triphosphate tripolyhydrolase, encoded by dgt.
- ADP + Reduced thioredoxin → dADP + H2O + Oxidized thioredoxin in the cytoplasm. ribonucleoside-diphosphate reductase (ADP) (EC 1.17.4.1), encoded by ((nrdA and nrdB) and trxC) or ((nrdA and nrdB) and trxA).
- ATP + dAMP ⇌ ADP + dADP in the cytoplasm. deoxyadenylate kinase (EC 2.7.4.11, 2.7.4.13, 2.7.4.3), encoded by adk.
- ATP + dADP ⇌ ADP + dATP in the cytoplasm. nucleoside-diphosphate kinase (ATP:dADP) (EC 2.7.4.6), encoded by adk or ndk.
- dATP + H2O + H+ → dITP + Ammonium in the cytoplasm. dATP amine hydrolysis (spontaneous), spontaneous (no gene).
- dITP + H2O → dIDP + H+ + Phosphate in the cytoplasm. nucleoside-triphosphatase (dITP), encoded by yjjX.
- dITP + H2O → dIMP + H+ + Diphosphate in the cytoplasm. Nucleoside triphosphate pyrophosphorylase (ditp) (EC 3.6.1.-, 3.6.1.66), encoded by rdgB.
- dIMP + H2O → Deoxyinosine + Phosphate in the cytoplasm. 5'-nucleotidase (dIMP), encoded by yfbR or umpG.
- dATP + H2O → dAMP + H+ + Diphosphate in the cytoplasm. Nucleoside triphosphate pyrophosphorylase (datp) (EC 3.6.1.19, 3.6.1.9), encoded by mazG or nudB.
- dAMP + H2O → Deoxyadenosine + Phosphate in the cytoplasm. 5'-nucleotidase (dAMP) (EC 3.1.3.5, 3.1.3.89), encoded by yfbR or umpG.
- Deoxyadenosine + H2O + H+ → Deoxyinosine + Ammonium in the cytoplasm. Deoxyadenosine deaminase (EC 3.5.4.4), encoded by add.
- ADP + glutaredoxin (reduced) → dADP + glutaredoxin (oxidized) + H2O in the cytoplasm. ribonucleoside-diphosphate reductase (ADP) (glutaredoxin), encoded by (grxB and (nrdE and nrdF)) or (grxC and (nrdE and nrdF)) or (grxD and (nrdE and nrdF)) or (grxA and (nrdE and nrdF)).
- GDP + Reduced thioredoxin → dGDP + H2O + Oxidized thioredoxin in the cytoplasm. ribonucleoside-diphosphate reductase (GDP) (EC 1.17.4.1), encoded by ((nrdA and nrdB) and trxA) or ((nrdA and nrdB) and trxC).
- ATP + dGMP ⇌ ADP + dGDP in the cytoplasm. deoxyguanylate kinase (dGMP:ATP) (EC 2.7.4.12, 2.7.4.13, 2.7.4.8), encoded by gmk.
- ATP + dGDP ⇌ ADP + dGTP in the cytoplasm. nucleoside-diphosphate kinase (ATP:dGDP) (EC 2.7.4.6), encoded by adk or ndk.
- dGTP + H2O → dGMP + H+ + Diphosphate in the cytoplasm. Nucleoside triphosphate pyrophosphorylase (dgtp) (EC 3.6.1.-, 3.6.1.19, 3.6.1.9), encoded by mutT or mazG.
- dGMP + H2O → Deoxyguanosine + Phosphate in the cytoplasm. 5'-nucleotidase (dGMP) (EC 3.1.3.5, 3.1.3.89), encoded by yfbR or umpG.
- dGTP + H2O → Deoxyguanosine + Inorganic triphosphate in the cytoplasm. Nucleoside triphosphate tripolyhydrolase (EC 3.1.5.1), encoded by dgt.
- GDP + glutaredoxin (reduced) → dGDP + glutaredoxin (oxidized) + H2O in the cytoplasm. ribonucleoside-diphosphate reductase (GDP) (glutaredoxin), encoded by (grxA and (nrdE and nrdF)) or (grxC and (nrdE and nrdF)) or (grxB and (nrdE and nrdF)) or (grxD and (nrdE and nrdF)).
- Reduced thioredoxin + UDP → dUDP + H2O + Oxidized thioredoxin in the cytoplasm. ribonucleoside-diphosphate reductase (UDP) (EC 1.17.4.1), encoded by ((nrdA and nrdB) and trxA) or ((nrdA and nrdB) and trxC).
- glutaredoxin (reduced) + UDP → dUDP + glutaredoxin (oxidized) + H2O in the cytoplasm. ribonucleoside-diphosphate reductase (UDP) (glutaredoxin), encoded by (grxA and (nrdE and nrdF)) or (grxB and (nrdE and nrdF)) or (grxC and (nrdE and nrdF)) or (grxD and (nrdE and nrdF)).
- ATP + 2 Flavodoxin reduced + 2 H+ → dATP + 2 flavodoxin semi oxidized + H2O in the cytoplasm. ribonucleoside-triphosphate reductase (ATP) (flavodoxin), encoded by (fldA and fpr and nrdD and nrdG) or (fldB and fpr and nrdD and nrdG) or (fldA and nrdD) or (fldB and nrdD).
- 2 Flavodoxin reduced + GTP + 2 H+ → dGTP + 2 flavodoxin semi oxidized + H2O in the cytoplasm. ribonucleoside-triphosphate reductase (GTP) (flavodoxin), encoded by (fldA and fpr and nrdD and nrdG) or (fldB and fpr and nrdD and nrdG) or (fldA and nrdD) or (fldB and nrdD).

Genes: cpdB, rutD, add, adeD, adk, cyaA, nudE, nudF, apt, amn, apaH, lysU, codA, cdd, udk, cmk, dcd, gmk, tmk, preA, preT, tdk, deoA, deoD, dut, nudI, gsk, guaD, gpt, hpt, xdhA, xdhB, xdhC, rihC, rutE, ydfG, ndk, nadD, yfbR, umpG, yjjG, ushA, aphA, rsgA, yjjX, appA, mutT, mazG, rdgB, nudG, nudB, dgt, dosP, rutC, xapA, udp, rutA, rutF, nrdA, nrdB, trxC, trxA, grxB, nrdE, nrdF, grxC, grxD, grxA, fldA, fpr, nrdD, nrdG, fldB, thyA, pyrH, upp, rutB

Subsystem: Nucleotide Salvage Pathway